ROS detoxification in Homo sapiens
Subsystem of FastCoreTest (opencobra/cobratoolbox), a genome-scale metabolic model of Homo sapiens. It holds 7 reactions and 4 genes.

1. catalase, EC 1.11.1.6
   2 Hydrogen peroxide → O2 + 2 H2O  (mitochondrion)
   Genes: CAT
   Evidence: PMID 1657986, 3755525

2. superoxide dismutase, EC 1.15.1.1
   2 H+ + 2 superoxide → O2 + Hydrogen peroxide  (cytosol)
   Genes: SOD1
   Evidence: PMID 1332049, 3889846

3. superoxide dismutase, extracellular, EC 1.15.1.1
   2 H+ + 2 superoxide → Hydrogen peroxide + O2  (extracellular space)
   Genes: SOD3
   Evidence: PMID 12126755, 3476950, 9228011

4. superoxide dismutase, EC 1.15.1.1
   2 H+ + 2 superoxide → O2 + Hydrogen peroxide  (mitochondrion)
   Genes: SOD2
   Evidence: PMID 12649272, 9376114
   Note: TV (8-15-2003)

5. superoxide dismutase, nuclear, EC 1.15.1.1
   2 H+ + 2 superoxide → Hydrogen peroxide + O2  (nucleus)
   Genes: SOD1
   Evidence: PMID 1332049, 3889846

6. superoxide dismutase, peroxisome, EC 1.15.1.1
   2 H+ + 2 superoxide → O2 + Hydrogen peroxide  (peroxisome)
   Genes: SOD1
   Evidence: PMID 1332049, 3889846

7. hydrogen-peroxide:hydrogen-peroxide oxidoreductase EC:1.11.1.6
   2 Hydrogen peroxide → 2 H2O + O2  (cytosol)
   Genes: CAT
   Evidence: PMID 12054464, 1657986

Genes: CAT, SOD1, SOD3, SOD2